One subsystem of Lactobacillus helveticus strain KLDS1.8701 (Tjmoutinho/Lactobacillus), a genome-scale metabolic model of Lactobacillus helveticus: 8 reactions and 10 genes.
The model file names no subsystems; reactions are grouped by the subsystem or pathway that their identifiers have in BiGG, VMH, KEGG or MetaCyc, so a group may be only a fragment of its pathway.

- UTP + D-Tagatose 6-phosphate <-> UDP + H+ + D-Tagatose 1,6-biphosphate in the cytosol. UTP:D-Tagatose 6-phosphate 1-phosphotransferase (EC 2.7.1.11), encoded by 1587_._22_._peg_._157 or 1587_._22_._peg_._158.
- CTP + D-Tagatose 6-phosphate <-> H+ + CDP + D-Tagatose 1,6-biphosphate in the cytosol. CTP:D-Tagatose 6-phosphate 1-phosphotransferase (EC 2.7.1.11), encoded by 1587_._22_._peg_._157 or 1587_._22_._peg_._158.
- ATP + D-Tagatose 6-phosphate <-> ADP + H+ + D-Tagatose 1,6-biphosphate in the cytosol. ATP:D-tagatose-6-phosphate 1-phosphotransferase (EC 2.7.1.11, 2.7.1.144, 2.7.1.56), encoded by 1587_._22_._peg_._2252 or 1587_._22_._peg_._1503 or (1587_._22_._peg_._157 or 1587_._22_._peg_._158) or 1587_._22_._peg_._962.
- ITP + D-Tagatose 6-phosphate <-> H+ + IDP + D-Tagatose 1,6-biphosphate in the cytosol. ITP:D-Tagatose 6-phosphate 1-phosphotransferase (EC 2.7.1.11), encoded by 1587_._22_._peg_._157 or 1587_._22_._peg_._158.
- UDP-glucose <-> UDP-galactose in the cytosol. UDPglucose 4-epimerase (EC 5.1.3.2), encoded by 1587_._22_._peg_._908.
- UTP + D-Galactose 1-phosphate <-> PPi + UDP-galactose in the cytosol. UTP:alpha-D-galactose-1-phosphate uridylyltransferase (EC 2.7.7.10), encoded by 1587_._22_._peg_._1992 or 1587_._22_._peg_._2295 or 1587_._22_._peg_._963.
- 2-Dehydro-3-deoxy-D-galactonate 6-phosphate <-> Pyruvate + Glyceraldehyde3-phosphate in the cytosol. 2-dehydro-3-deoxy-D-galactonate-6-phosphate D-glyceraldehyde-3-phosphate-lyase (pyruvate-forming) (EC 4.1.2.21, 4.1.2.55), encoded by 1587_._22_._peg_._1325.
- ATP + Galactose <-> ADP + H+ + D-Galactose 1-phosphate in the cytosol. ATP:D-galactose 1-phosphotransferase (EC 2.7.1.6), encoded by 1587_._22_._peg_._962.

Subsystem: Galactose metabolism